One subsystem of EMBL GEMs Serratia rubidaea 1122, a genome-scale metabolic model of Serratia rubidaea 1122: 13 reactions and 28 genes.
The model file names no subsystems; reactions are grouped by the subsystem or pathway that their identifiers have in BiGG, VMH, KEGG or MetaCyc, so a group may be only a fragment of its pathway.

- Cys-Gly + H2O -> L-Cysteine + Glycine in the cytosol. Alanyl aminopeptidase (cys-gly) (EC 3.4.13.18), encoded by pepA [WP_015670683_1] or pepB [WP_015673418_1] or iscS [WP_054306789_1] or WP_061324452.1 or WP_061324876.1.
- L-Cysteine + H2O -> Hydrogen sulfide + Ammonium + Pyruvate in the cytosol. Cysteine Desulfhydrase (EC 4.4.1.8), encoded by WP_061323003.1 or WP_061325360.1.
- O-Acetyl-L-serine + Hydrogen sulfide -> Acetate + L-Cysteine + H+ in the cytosol. Cysteine synthase (EC 2.5.1.65), encoded by cysM [WP_054307301_1] or WP_061322617.1.
- L-Cysteine -> L-Alanine + Sulfur in the cytosol. Cysteine desulfurase, encoded by iscS [WP_054306789_1].
- D-Cysteine + H2O -> Hydrogen sulfide + Ammonium + Pyruvate in the cytosol. D-cysteine desulfhydrase (EC 4.4.1.15), encoded by WP_061323000.1 or WP_061323003.1.
- ATP + GTP + H2O + Sulfate -> Adenosine 5'-phosphosulfate + GDP + Phosphate + Diphosphate in the cytosol. Sulfate adenyltransferase (EC 2.7.7.4), encoded by tuf [WP_015344220_1] or (cysD [WP_015670974_1] and WP_061324943.1).
- Adenosine 5'-phosphosulfate + ATP -> ADP + H+ + 3'-Phosphoadenylyl sulfate in the cytosol. Adenylyl-sulfate kinase (EC 2.7.1.25), encoded by WP_061324535.1 or WP_061324942.1.
- 3'-Phosphoadenylyl sulfate + Reduced thioredoxin -> 2 H+ + Adenosine 3',5'-bisphosphate + Sulfite + Oxidized thioredoxin in the cytosol. Phosphoadenylyl-sulfate reductase (thioredoxin) (EC 1.8.4.8), encoded by trxA [WP_015344120_1] or I6G83_RS10895 [WP_015670970_1] or WP_061322497.1 or (trxA [WP_015344120_1] and I6G83_RS10895 [WP_015670970_1]) or (I6G83_RS10895 [WP_015670970_1] and WP_061322497.1).
- H2O + Adenosine 3',5'-bisphosphate -> AMP + Phosphate in the cytosol. 3',5'-bisphosphate nucleotidase (EC 3.1.3.7), encoded by WP_099050006.1.
- 5 H+ + 3 NADPH + Sulfite -> 3 H2O + Hydrogen sulfide + 3 NADP+ in the cytosol. Sulfite reductase  NADPH2 (EC 1.8.1.2), encoded by WP_061321815.1 or (cysI [WP_054305156_1] and WP_061324947.1).
- Glutaredoxin (reduced) + 3'-Phosphoadenylyl sulfate -> Glutaredoxin (oxidized) + 2 H+ + Adenosine 3',5'-bisphosphate + Sulfite in the cytosol. Phosphoadenylyl-sulfate reductase (glutaredoxin) (EC 1.8.4.8), encoded by I6G83_RS14845 [WP_004965081_1] or I6G83_RS10895 [WP_015670970_1] or grxC [WP_015962341_1] or I6G83_RS17560 [WP_099050080_1] or (I6G83_RS14845 [WP_004965081_1] and I6G83_RS10895 [WP_015670970_1]) or (I6G83_RS10895 [WP_015670970_1] and grxC [WP_015962341_1]) or (I6G83_RS10895 [WP_015670970_1] and WP_061323495.1) or (I6G83_RS10895 [WP_015670970_1] and I6G83_RS17560 [WP_099050080_1]).
- Acetyl-CoA + L-Serine <-> O-Acetyl-L-serine + CoA in the cytosol. Serine O-acetyltransferase (EC 2.3.1.30), encoded by cysE [WP_015962338_1].
- O-Acetyl-L-serine + Thiosulfate -> Acetate + S-Sulfo-L-cysteine in the cytosol. O-acetyl-L-serine sulfhydrylase (EC 2.5.1.47), encoded by cysM [WP_054307301_1] or WP_061322972.1.

Subsystem: Cysteine Metabolism